One subsystem of Pseudomonas_E_sp__S3_bc03__testmultiplegenomes_RAST_fbamodel_SEED_model (TheMEMOLab/SalmonMicrobialGenomeAtlas_SMGA), a genome-scale metabolic model of an organism or community that the file does not name: 11 reactions and 8 genes.
The model file names no subsystems; reactions are grouped by the subsystem or pathway that their identifiers have in BiGG, VMH, KEGG or MetaCyc, so a group may be only a fragment of its pathway.

- 1-deoxy-D-xylulose5-phosphate + 3-Amino-2-oxopropyl phosphate → 2 H2O + Phosphate + H+ + Pyridoxine phosphate in the cytosol_0. pyridoxine 5'-phosphate synthase (EC 2.6.99.2), encoded by Pseudomonas_E_sp._S3_bc03__testmultiplegenomes.RAST.CDS.1665.
- O2 + Pyridoxine phosphate → Pyridoxal phosphate + H2O2 in the cytosol_0. Pyridoxine 5-phosphate:oxygen oxidoreductase (deaminating) (EC 1.4.3.5), encoded by Pseudomonas_E_sp._S3_bc03__testmultiplegenomes.RAST.CDS.1434.
- H2O + NAD + D-Erythrose4-phosphate → NADH + 2 H+ + 4-Phosphoerythronate in the cytosol_0. D-erythrose 4-phosphate:NAD+ oxidoreductase (EC 1.2.1.72), encoded by Pseudomonas_E_sp._S3_bc03__testmultiplegenomes.RAST.CDS.3237.
- NAD + 4-Phosphoerythronate ⇌ NADH + H+ + 2-Oxo-3-hydroxy-4-phosphobutanoate in the cytosol_0. 4-phospho-D-erythronate:NAD+ 2-oxidoreductase (EC 1.1.1.290), encoded by Pseudomonas_E_sp._S3_bc03__testmultiplegenomes.RAST.CDS.4862.
- 2-Oxoglutarate + 4-(Phosphonooxy)-threonine ⇌ L-Glutamate + 2-Oxo-3-hydroxy-4-phosphobutanoate in the cytosol_0. O-Phospho-4-hydroxy-L-threonine:2-oxoglutarate aminotransferase (EC 2.6.1.52), encoded by Pseudomonas_E_sp._S3_bc03__testmultiplegenomes.RAST.CDS.4676.
- NAD + 4-(Phosphonooxy)-threonine ⇌ NADH + H+ + 2-Amino-3-oxo-4-phosphonooxybutyrate in the cytosol_0. NAD-dependent threonine 4-phosphate dehydrogenase (EC 1.1.1.262), encoded by Pseudomonas_E_sp._S3_bc03__testmultiplegenomes.RAST.CDS.3393.
- ATP + Pyridoxal → ADP + Pyridoxal phosphate + H+ in the cytosol_0. ATP:pyridoxal 5'-phosphotransferase (EC 2.7.1.35), encoded by Pseudomonas_E_sp._S3_bc03__testmultiplegenomes.RAST.CDS.2851.
- H2O + 4-(Phosphonooxy)-threonine → Phosphate + 4-Hydroxy-L-threonine in the cytosol_0. O-Phospho-4-hydroxy-L-threonine phospho-lyase (adding water) (EC 4.2.3.1), encoded by Pseudomonas_E_sp._S3_bc03__testmultiplegenomes.RAST.CDS.1634.
- ATP + Pyridoxol → ADP + H+ + Pyridoxine phosphate in the cytosol_0. ATP pyridoxine 5 phosphotransferase (EC 2.7.1.-, 2.7.1.35), encoded by Pseudomonas_E_sp._S3_bc03__testmultiplegenomes.RAST.CDS.2851.
- ATP + PM → ADP + H+ + Pyridoxamine phosphate in the cytosol_0. ATP:pyridoxal 5'-phosphotransferase (EC 2.7.1.35), encoded by Pseudomonas_E_sp._S3_bc03__testmultiplegenomes.RAST.CDS.2851.
- H2O + O2 + Pyridoxamine phosphate → NH3 + Pyridoxal phosphate + H2O2 in the cytosol_0. Pyridoxamine-5'-phosphate:oxygen oxidoreductase (deaminating) (EC 1.4.3.5), encoded by Pseudomonas_E_sp._S3_bc03__testmultiplegenomes.RAST.CDS.1434.

Genes: Pseudomonas_E_sp._S3_bc03__testmultiplegenomes.RAST.CDS.1665, Pseudomonas_E_sp._S3_bc03__testmultiplegenomes.RAST.CDS.3237, Pseudomonas_E_sp._S3_bc03__testmultiplegenomes.RAST.CDS.1434, Pseudomonas_E_sp._S3_bc03__testmultiplegenomes.RAST.CDS.3393, Pseudomonas_E_sp._S3_bc03__testmultiplegenomes.RAST.CDS.4862, Pseudomonas_E_sp._S3_bc03__testmultiplegenomes.RAST.CDS.2851, Pseudomonas_E_sp._S3_bc03__testmultiplegenomes.RAST.CDS.1634, Pseudomonas_E_sp._S3_bc03__testmultiplegenomes.RAST.CDS.4676

Subsystem: Vitamin B6 metabolism